bin26.mdl (vicru93/Community-scale-metabolic-modelling-in-AD): Inorganic Ion Transport and Metabolism
Organism: an organism or community that the file does not name
7 reactions and 1 gene.
The model file names no subsystems; reactions are grouped by the subsystem or pathway that their identifiers have in BiGG, VMH, KEGG or MetaCyc, so a group may be only a fragment of its pathway.

- H2O [cytosol] + ATP [cytosol] + Cd2+ [cytosol] -> ADP [cytosol] + Phosphate [cytosol] + H+ [cytosol] + Cd2+ [extracellular space]. Cadmium-translocating P-type ATPase (EC 3.6.3.46, 3.6.3.3), encoded by bin26.fa_assembly.RAST.CDS.135. MetaNetX MNXR96495.
- H2O [cytosol] + ATP [cytosol] + Hg2+ [cytosol] -> ADP [cytosol] + Phosphate [cytosol] + H+ [cytosol] + Hg2+ [extracellular space]. Mercury (Hg+2) ABC transporter (periplasm), encoded by bin26.fa_assembly.RAST.CDS.135. MetaNetX MNXR100623.
- NH3 [extracellular space] <-> NH3 [cytosol]. Ammonia transport via diffusion, no gene assigned. Rhea 28749; MetaNetX MNXR101950.
- H2O [cytosol] + ATP [cytosol] + fe3 [extracellular space] -> ADP [cytosol] + Phosphate [cytosol] + H+ [cytosol] + fe3 [cytosol]. ATP phosphohydrolase (ferric-ion-transporting) (EC 3.6.3.30), no gene assigned. Rhea 12333; MetaNetX MNXR99525.
- Enterobactin + fe3 <-> Fe-enterochlin in the extracellular space. enterobactin Fe(III) binding (spontaneous), no gene assigned. MetaNetX MNXR135812.
- H2O [cytosol] + ATP [cytosol] + Sulfate [extracellular space] -> ADP [cytosol] + Phosphate [cytosol] + Sulfate [cytosol] + H+ [cytosol]. sulfate-transporting ATPase (EC 3.6.3.25), no gene assigned.
- H+ [cytosol] + 2 Cl- [extracellular space] -> H+ [extracellular space] + 2 Cl- [cytosol]. Chloride/proton antiport, no gene assigned. MetaNetX MNXR96796.